Pyrimidine catabolism in an organism or community that the file does not name
Subsystem of SRR9274759.asm1 (Gibbons-Lab/2021_microbiome_course_data), a genome-scale metabolic model of an organism or community that the file does not name. It holds 5 reactions and 5 genes.
The model file names no subsystems; reactions are grouped by the subsystem or pathway that their identifiers have in BiGG, VMH, KEGG or MetaCyc, so a group may be only a fragment of its pathway.

reaction | equation | compartment | EC | gene rule | PMID
Dihydropyrimidinase (5,6-dihydrouracil) | 5,6-dihydrouracil + H2O -> N-Carbamoyl-beta-alanine + H+ | cytosol | 3.5.2.2 | k141_132_10 or k141_187_23 | -
Dihydropyrimidinase (dihydrothymine) | 5,6-Dihydrothymine + H2O -> 3-Ureidoisobutyrate + H+ | cytosol | 3.5.2.2 | k141_132_10 | -
Beta-ureidopropionase (D-3-amino-isobutanoate forming) | 3-Ureidoisobutyrate + H2O + 2 H+ -> D-3-Amino-isobutanoate + CO2 + Ammonium | cytosol | - | k141_114_17 | -
Dihydrouracil dehydrogenase (NADP) | 5,6-dihydrouracil + NADP+ <-> H+ + NADPH + Uracil | cytosol | 1.3.1.2 | k141_86_4 or (k141_111_6 and k141_86_4) | -
Dihydrothymin dehydrogenase (NADP) | 5,6-Dihydrothymine + NADP+ <-> H+ + NADPH + Thymine | cytosol | 1.3.1.2 | k141_86_4 or (k141_111_6 and k141_86_4) | -

Genes: k141_114_17, k141_132_10, k141_187_23, k141_86_4, k141_111_6